Biosynthesis of type II polyketide backbone in Capnocytophaga sputigena
Subsystem of 1019.50 (emmamglass/Bacterial_Pathogens_GENRE_Database), a genome-scale metabolic model of Capnocytophaga sputigena. It holds 7 reactions and 1 gene.
The model file names no subsystems; reactions are grouped by the subsystem or pathway that their identifiers have in BiGG, VMH, KEGG or MetaCyc, so a group may be only a fragment of its pathway.
The model names genes by KEGG entries, such as kphy:AOZ06_32105. These are probably homologs, not this organism's own genes.

1. rxn07135, EC 2.3.1.-
   Butyryl-CoA + 9 Malonyl-CoA ⇌ 3,5,7,9,11,13,15,17,19-Nonaoxo-docosanoyl-[acp] + 9 CoA + 9 CO2  (cytosol)
   Genes: kphy:AOZ06_32105

2. rxn07125, EC 2.3.1.-
   Acetyl-CoA + 7 Malonyl-CoA ⇌ 3,5,7,9,11,13,15-Heptaoxo-hexadecanoyl-[acp] + 7 CoA + 7 CO2  (cytosol)
   Genes: kphy:AOZ06_32105

3. R09259
   3,5,7,9,11,13,15-Heptaoxo-hexadecanoyl-[acp] ⇌ 7,9,12-Octaketide intermediate 1  (cytosol)
   Genes: kphy:AOZ06_32105

4. R09258, EC 2.3.1.-
   8 H+ + 8 Malonyl-CoA + ACP ⇌ 8 CoA + 8 CO2 + 3,5,7,9,11,13,15-Heptaoxo-hexadecanoyl-[acp]  (cytosol)
   Genes: kphy:AOZ06_32105

5. rxn07127, EC 2.3.1.-
   7 Malonyl-CoA + Butyryl-CoA ⇌ 3,5,7,9,11,13,15-Heptaoxo-octadecanoyl-[acp] + 7 CoA + 7 CO2  (cytosol)
   Genes: kphy:AOZ06_32105

6. rxn07133, EC 2.3.1.-
   Acetyl-CoA + 9 Malonyl-CoA ⇌ 3,5,7,9,11,13,15,17,19-Nonaoxo-eicosanoyl-[acp] + 9 CoA + 9 CO2  (cytosol)
   Genes: kphy:AOZ06_32105

7. rxn07134, EC 2.3.1.-
   Propionyl-CoA + 9 Malonyl-CoA ⇌ 3,5,7,9,11,13,15,17,19-Nonaoxo-henicosanoyl-[acp] + 9 CoA + 9 CO2  (cytosol)
   Genes: kphy:AOZ06_32105